Path2Models BMID000000141195: genome-scale metabolic model of Borrelia bissettii (strain DN127)
Generated automatically from KEGG and MetaCyc with the SuBliMinaL Toolbox for the Path2Models project (PMID 24180668). The file also holds 351 placeholder transport steps without genes, one for each metabolite, which are not listed.

The model has 251 reactions, 645 metabolites and 149 genes. Metabolites by compartment: intracellular 307, extracellular 305, biomass 33.
The model assigns no subsystems; reactions are grouped by the KEGG pathway of their KEGG reaction, so a group may be only a fragment of its pathway. Arrows are two-way because the pipeline did not curate directions.

Subsystems (reactions, genes):
- Pyrimidine metabolism: 45, 22
- Purine metabolism: 35, 27
- Aminoacyl-tRNA biosynthesis: 23, 24
- Glycolysis / Gluconeogenesis: 18, 15
- Amino sugar and nucleotide sugar metabolism: 14, 13
- Peptidoglycan biosynthesis: 14, 10
- Methane metabolism: 11, 8
- Pentose phosphate pathway: 11, 8
- Pyruvate metabolism: 11, 7
- Fructose and mannose metabolism: 10, 8
- Terpenoid backbone biosynthesis: 10, 9
- Pantothenate and CoA biosynthesis: 10, 5
- Carbon fixation in photosynthetic organisms: 8, 6
- One carbon pool by folate: 8, 4
- Glycerophospholipid metabolism: 8, 7
- Nicotinate and nicotinamide metabolism: 8, 5
- Starch and sucrose metabolism: 6, 7
- Carbon fixation pathways in prokaryotes: 6, 5
- Vitamin B6 metabolism: 6, 1
- Galactose metabolism: 5, 2
- Propanoate metabolism: 5, 5
- Cysteine and methionine metabolism: 5, 6
- Selenocompound metabolism: 5, 3
- Glycine, serine and threonine metabolism: 4, 2
- Glutathione metabolism: 4, 3
- Glyoxylate and dicarboxylate metabolism: 4, 3
- Glycerolipid metabolism: 4, 3
- Fatty acid degradation: 3, 3
- Arginine and proline metabolism: 3, 2
- D-Glutamine and D-glutamate metabolism: 3, 3
- Porphyrin and chlorophyll metabolism: 3, 2
- Fatty acid elongation: 2, 3
- Synthesis and degradation of ketone bodies: 2, 2
- Valine, leucine and isoleucine degradation: 2, 2
- Butanoate metabolism: 2, 2
- Lysine biosynthesis: 2, 2
- Taurine and hypotaurine metabolism: 2, 2
- D-Alanine metabolism: 2, 2
- Inositol phosphate metabolism: 1, 1
- Pentose and glucuronate interconversions: 1, 1
- Fatty acid biosynthesis: 1, 2
- Lysine degradation: 1, 1
- Benzoate degradation: 1, 1
- Tryptophan metabolism: 1, 1
- Cyanoamino acid metabolism: 1, 1
- Alanine, aspartate and glutamate metabolism: 1, 1
- Biosynthesis of unsaturated fatty acids: 1, 2
- Zeatin biosynthesis: 1, 1
- Aminobenzoate degradation: 1, 1
- Reactions with no subsystem: 1, 0

Biomass reaction BIOMASS_REACTION: glycine + L-tyrosine zwitterion + L-aspartate(1-) + L-lysinium(1+) + L-threonine zwitterion + L-isoleucine zwitterion + L-leucine zwitterion + L-valine zwitterion + L-argininium(1+) + L-asparagine zwitterion + glutamate(1-) + L-glutamine zwitterion + L-proline + L-histidine zwitterion + L-alanine zwitterion + L-serine + L-cysteine zwitterion + L-methionine zwitterion + L-phenylalanine + L-tryptophan zwitterion + AMP + GMP(3-) + CMP + UMP(2-) + dAMP + dGMP(2-) + dCMP(2-) + dTMP + glycogen + ATP => ADP + phosphate + biomass